Thiamine metabolism in an organism or community that the file does not name
Subsystem of Model Exported from COBRA Toolbox (emilpaulitz/PCM), a genome-scale metabolic model of an organism or community that the file does not name. It holds 21 reactions and 5 genes.

- Adenosine 5-triphosphate + 5-phosphoribosyl-N-formyl glycineamidine + 2.39708 prot_G00865 -> Adenosine 5-diphosphate + Orthophosphate + H+, proton + 5-Aminoimidazole ribonucleotide in the chloroplast. 2-Formamido-5-phospo-ribosyl acetamide cyclo-ligase (EC 6.3.3.1), encoded by ATAre_1_3G50050.
- Orthophosphate + H+, proton + Thiamin monophosphate + 0.448197 prot_standard -> H2O, water + ThPP, Thiamine pyrophosphate in the chloroplast. thiamin diphosphate phosphohydrolase (reversible) (EC 3.6.1.15), no gene assigned. Enzyme unknown. Rxn required for thiamine metabolism
- H2O, water + ThPP, Thiamine pyrophosphate + 0.448197 prot_standard -> Orthophosphate + H+, proton + Thiamin monophosphate in the chloroplast. thiamin diphosphate phosphohydrolase (EC 3.6.1.15), no gene assigned. Enzyme unknown. Rxn required for thiamine metabolism
- H+, proton + 4-Methyl-5-(2-phosphooxyethyl)thiazole + 4-Amino-5-hydroxymethyl-2-methylpyrimidine diphosphate + 3.98039 prot_Q5M731 -> Diphosphate, Pyrophosphate + Thiamin monophosphate in the chloroplast. 2-methyl-4-amino-5-hydroxymethylpyrimidine-diphosphate:4-methyl-5-(2-phosphoethyl)-thiazole 2-methyl-4-aminopyridine-5-methenyltransferase (EC 2.5.1.3), encoded by At1g22940. Imported from aragem model, gpr from Uniprot
- Diphosphate, Pyrophosphate + H+, proton + Thiamin monophosphate + CO2, carbon dioxide + 3.98039 prot_Q5M731 -> 4-Amino-5-hydroxymethyl-2-methylpyrimidine diphosphate + 2-(2-Carboxy-4-methylthiazol-5-yl)ethyl phosphate in the chloroplast. 2-methyl-4-amino-5-hydroxymethylpyrimidine-diphosphate:2-(2-carboxy-4-methylthiazol-5-yl)ethyl phosphate 2-methyl-4-aminopyrimidine-5-methenyltransferase (reversible) (EC 2.5.1.3), encoded by At1g22940.
- 4-Amino-5-hydroxymethyl-2-methylpyrimidine diphosphate + 2-(2-Carboxy-4-methylthiazol-5-yl)ethyl phosphate + 3.98039 prot_Q5M731 -> Diphosphate, Pyrophosphate + H+, proton + Thiamin monophosphate + CO2, carbon dioxide in the chloroplast. 2-methyl-4-amino-5-hydroxymethylpyrimidine-diphosphate:2-(2-carboxy-4-methylthiazol-5-yl)ethyl phosphate 2-methyl-4-aminopyrimidine-5-methenyltransferase (EC 2.5.1.3), encoded by At1g22940.
- Adenosine 5-triphosphate + H+, proton + 4-Amino-5-hydroxymethyl-2-methylpyrimidine + 344.525 prot_Q5M731 -> Adenosine 5-diphosphate + 4-Amino-2-methyl-5-(phosphooxymethyl)pyrimidine in the chloroplast. ATP:4-amino-5-hydroxymethyl-2-methylpyrimidine 5-phosphotransferase (EC 2.7.1.49), encoded by At1g22940. Imported from aragem model, gpr from Uniprot
- Formate + L-Methionine + H+, proton + CO + 4-Amino-2-methyl-5-(phosphooxymethyl)pyrimidine + 5'-Deoxyadenosine + 0.991049 prot_O82392 -> 5-Aminoimidazole ribonucleotide + S-Adenosylmethionine in the chloroplast. 5-amino-1-(5-phospho-D-ribosyl)imidazole formate-lyase (decarboxylating, 4-amino-2-methyl-5-phosphomethylpyrimidine-forming) (reversible) (EC 4.1.99.17), encoded by At2g29630.
- 5-Aminoimidazole ribonucleotide + S-Adenosylmethionine + 1.45132 prot_O82392 -> Formate + L-Methionine + H+, proton + CO + 4-Amino-2-methyl-5-(phosphooxymethyl)pyrimidine + 5'-Deoxyadenosine in the chloroplast. 5-amino-1-(5-phospho-D-ribosyl)imidazole formate-lyase (decarboxylating, 4-amino-2-methyl-5-phosphomethylpyrimidine-forming) (EC 4.1.99.17), encoded by At2g29630.
- Glycine + H+, proton + [Protein]-L-cysteine + NAD+ + 1.22095 prot_Q38814 -> 3 H2O, water + Nicotinamide + ADP-5-ethyl-4-methylthiazole-2-carboxylate + [Protein]-dehydroalanine in the chloroplast. NAD+:glycine ADP-D-ribosyltransferase (dehydroalanine-producing) (EC 2.4.2.60), encoded by At5g54770.
- H2O, water + Thiamine + 0.448197 prot_standard -> H+, proton + 4-Amino-5-hydroxymethyl-2-methylpyrimidine + 5-(2-Hydroxyethyl)-4-methylthiazole in the chloroplast. thiamin hydrolase (EC 3.5.99.2), no gene assigned. Evidence and GPR from Uniprot or BRENDA
- Adenosine 5-monophosphate + 2 H+, proton + 2-(2-Carboxy-4-methylthiazol-5-yl)ethyl phosphate + 0.730471 prot_Q38814 -> H2O, water + ADP-5-ethyl-4-methylthiazole-2-carboxylate in the chloroplast. (reversible), encoded by At5g54770.
- H2O, water + Thiamin monophosphate + 0.448197 prot_standard -> Orthophosphate + Thiamine in the chloroplast. thiamin monophosphate phosphohydrolase (EC 3.1.3.1, 3.1.3.100, 3.1.3.2), no gene assigned. Imported from aragem model, gpr from Uniprot
- Adenosine 5-triphosphate + Thiamine + 0.448197 prot_standard -> Adenosine 5-monophosphate + ThPP, Thiamine pyrophosphate + H+, proton in the chloroplast. ATP:thiamine diphosphotransferase (EC 2.7.6.2), no gene assigned. Evidence and GPR from Uniprot or BRENDA
- H+, proton + [Protein]-dehydroalanine + Hydrosulfide + 0.448197 prot_standard -> [Protein]-L-cysteine in the chloroplast. unknown reaction; added to make thiamine phostphate biosynthesis possible, no gene assigned.
- H2O, water + ADP-5-ethyl-4-methylthiazole-2-carboxylate + 1.21148 prot_Q38814 -> Adenosine 5-monophosphate + 2 H+, proton + 2-(2-Carboxy-4-methylthiazol-5-yl)ethyl phosphate in the chloroplast. R10711, encoded by At5g54770.
- Adenosine 5-triphosphate + 5-(2-Hydroxyethyl)-4-methylthiazole + 0.448197 prot_standard -> Adenosine 5-diphosphate + H+, proton + 4-Methyl-5-(2-phosphooxyethyl)thiazole in the chloroplast. ATP:4-methyl-5-(2-hydroxyethyl)thiazole 2-phosphotransferase (EC 2.7.1.50), no gene assigned. Evidence and GPR from Uniprot or BRENDA
- Adenosine 5-triphosphate + 4-Amino-2-methyl-5-(phosphooxymethyl)pyrimidine + 0.448197 prot_standard -> Adenosine 5-diphosphate + 2 H+, proton + 4-Amino-5-hydroxymethyl-2-methylpyrimidine diphosphate in the chloroplast. ATP:4-amino-2-methyl-5-phosphomethylpyrimidine phosphotransferase (EC 2.7.4.7), no gene assigned. Imported from aragem model, gpr from Uniprot
- Adenosine 5-triphosphate + Thiamin monophosphate + 0.448197 prot_standard -> Adenosine 5-diphosphate + ThPP, Thiamine pyrophosphate in the chloroplast. ATP:thiamin-phosphate phosphotransferase (EC 2.7.4.16), no gene assigned. Evidence and GPR from Uniprot or BRENDA
- Cysteine + [Enzyme]-cysteine + 0.779852 prot_G00295 -> L-Alanine + [Enzyme]-S-sulfanylcysteine in the chloroplast. L-cysteine:[enzyme]-cysteine sulfurtransferase (EC 2.8.1.7), encoded by ATAre_1_1G17340.
- L-Alanine + [Enzyme]-S-sulfanylcysteine + 0.779852 prot_G00295 -> Cysteine + [Enzyme]-cysteine in the chloroplast. L-cysteine:[enzyme]-cysteine sulfurtransferase (reversible) (EC 2.8.1.7), encoded by ATAre_1_1G17340.

Genes: ATAre_1_3G50050, At1g22940, At2g29630, ATAre_1_1G17340, At5g54770